One subsystem of bin_41 (msysbio/microbetag), a genome-scale metabolic model of an organism or community that the file does not name: 5 reactions and 9 genes.
The model file names no subsystems; reactions are grouped by the subsystem or pathway that their identifiers have in BiGG, VMH, KEGG or MetaCyc, so a group may be only a fragment of its pathway.

reaction | equation | compartment | EC | gene rule | PMID
Homogentisate:oxygen 1,2-oxidoreductase (decyclizing) | Homogentisate + O2 → 4-Maleylacetoacetate + H+ | cytosol | 1.13.11.5 | bin_41.peg.824 | -
5-Carboxymethyl-2-hydroxymuconate delta2,delta4-2-oxo,delta3-isomerase | 5-Carboxymethyl-2-hydroxymuconate ⇌ 5-Carboxy-2-oxohept-3-enedioate | cytosol | 5.3.3.10 | bin_41.peg.4339 | -
4-fumarylacetoacetate fumarylhydrolase | Acetoacetate + H+ + Fumarate ⇌ Fumarylacetoacetate + H2O | cytosol | 3.7.1.2 | bin_41.peg.1137 or bin_41.peg.611 or bin_41.peg.7627 or bin_41.peg.1647 or bin_41.peg.4854 | -
L-tyrosine carboxy-lyase (tyramine-forming) | H+ + L-Tyrosine → Tyramine + CO2 | cytosol | 4.1.1.25, 4.1.1.28 | bin_41.peg.1646 or bin_41.peg.5178 | -
3,4-Dihydroxy-L-phenylalanine carboxy-lyase | L-Dopa + H+ → Dopamine + CO2 | cytosol | 4.1.1.25, 4.1.1.28 | bin_41.peg.1646 or bin_41.peg.5178 | -

Subsystem: Tyrosine metabolism